Path2Models BMID000000141083: Biosynthesis of ansamycins
Organism: Veillonella parvula (strain ATCC 10790 / DSM 2008 / JCM 12972 / Te3)
1 reaction and 2 genes.
The model assigns no subsystems; reactions are grouped by the KEGG pathway of their KEGG reaction, so a group may be only a fragment of its pathway. Arrows are two-way because the pipeline did not curate directions.

1. sedoheptulose-7-phosphate:D-glyceraldehyde-3-phosphate glycolaldehydetransferase (MNXR60191_i), EC 2.2.1.-, 2.2.1.1
   sedoheptulose 7-phosphate(2-) + 1-deoxy-1-imino-D-erythrose 4-phosphate <=> 3-amino-3-deoxy-D-fructose 6-phosphate + D-ribose 5-phosphate  (intracellular)
   Genes: Vpar_0805 or Vpar_0806

Genes: Vpar_0805, Vpar_0806